Path2Models BMID000000140472: Reactions with no subsystem
Organism: Staphylococcus aureus (strain USA300 / TCH1516)
21 reactions and 39 genes.

1. succinate:acceptor oxidoreductase, EC 1.3.99.1
   AH2 + fumarate(2-) ⇌ succinate(2-) + an oxidized electron acceptor  (intracellular)
   Genes: USA300HOU_1083 or USA300HOU_1084 or USA300HOU_1085

2. R02508, EC 2.5.1.48
   H(+) + succinate(2-) + cystathionine ⇌ L-cysteine zwitterion + O-succinyl-L-homoserinate(1-)  (intracellular)
   Genes: USA300HOU_0380

3. O3-acetyl-L-serine:thiosulfate 2-amino-2-carboxyethyltransferase (reducing, L-cysteine-forming), EC 2.5.1.47, 2.5.1.49, 4.2.99.8
   H(+) + thioredoxin + trioxidosulfanidosulfate(1-) + O-acetyl-L-serine zwitterion ⇌ thioredoxin disulfide + acetate + L-cysteine zwitterion + HSO(3)(-)  (intracellular)
   Genes: USA300HOU_0127 or USA300HOU_0507

4. citrate oxaloacetate-lyase (forming acetate from the pro-S carboxymethyl group of citrate), EC 4.1.3.6
   citrate ⇌ acetate + oxaloacetate  (intracellular)
   Genes: USA300HOU_1682

5. 2-Propyn-1-al:NAD+ oxidoreductase, EC 1.2.1.3
   H2O + prop-2-ynal + NAD(+) ⇌ 2 H(+) + NADH(2-) + propynoate  (intracellular)
   Genes: USA300HOU_0181 or USA300HOU_1923 or USA300HOU_2110

6. pyruvate:NAD+ 2-oxidoreductase (CoA-acetylating), EC 1.2.1.-, 1.2.1.51, 1.2.4.1, 1.8.1.4, 2.3.1.12
   CoA + pyruvate + NAD(+) ⇌ NADH(2-) + CO(2) + acetyl-CoA(4-)  (intracellular)
   Genes: USA300HOU_0233 or USA300HOU_1036 or USA300HOU_1037 or USA300HOU_1038 or USA300HOU_1039 or USA300HOU_1520

7. Acetyl-CoA:carbon-dioxide ligase (ADP-forming), EC 6.4.1.2
   acetyl-CoA(4-) + Carboxybiotin-carboxyl-carrier protein ⇌ malonyl-CoA(5-) + Holo-[carboxylase]  (intracellular)
   Genes: USA300HOU_1528 or USA300HOU_1529 or USA300HOU_1606 or USA300HOU_1607 or USA300HOU_1686 or USA300HOU_1687

8. biotin-carboxyl-carrier-protein:carbon-dioxide ligase (ADP-forming), EC 6.3.4.14
   ATP + bicarbonate + Holo-[carboxylase] ⇌ Carboxybiotin-carboxyl-carrier protein + ADP + phosphate  (intracellular)
   Genes: USA300HOU_1528 or USA300HOU_1606 or USA300HOU_1529 or USA300HOU_1607 or USA300HOU_1686 or USA300HOU_1687

9. 3-methyl-2-oxobutanoate:[dihydrolipoyllysine-residue (2-methylpropanoyl)transferase] lipoyllysine 2-oxidoreductase (decarboxylating, acceptor-2-methylpropanoylating), EC 1.2.4.4
   H(+) + 3-methyl-2-oxobutanoate + Enzyme N6-(lipoyl)lysine ⇌ CO(2) + [Dihydrolipoyllysine-residue (2-methylpropanoyl)transferase] S-(2-methylpropanoyl)dihydrolipoyllysine  (intracellular)
   Genes: USA300HOU_1518 or USA300HOU_1519

10. (S)-3-Methyl-2-oxopentanoate:[dihydrolipoyllysine-residue (2-methylpropanoyl)transferase] lipoyllysine 2-oxidoreductase (decarboxylating, acceptor-2-methylpropanoylating), EC 1.2.4.4
   H(+) + (S)-3-methyl-2-oxovalerate + Enzyme N6-(lipoyl)lysine ⇌ CO(2) + [Dihydrolipoyllysine-residue (2-methylpropanoyl)transferase] S-(2-methylbutanoyl)dihydrolipoyllysine  (intracellular)
   Genes: USA300HOU_1518 or USA300HOU_1519

11. 4-methyl-2-oxopentanoate:[dihydrolipoyllysine-residue (2-methylpropanoyl)transferase] lipoyllysine 2-oxidoreductase (decarboxylating, acceptor-2-methylpropanoylating), EC 1.2.4.4
   H(+) + 4-methyl-2-oxopentanoate + Enzyme N6-(lipoyl)lysine ⇌ CO(2) + [Dihydrolipoyllysine-residue (2-methylpropanoyl)transferase] S-(3-methylbutanoyl)dihydrolipoyllysine  (intracellular)
   Genes: USA300HOU_1518 or USA300HOU_1519

12. 2-Oxoglutarate dehydrogenase complex, EC 1.2.1.52, 1.2.4.2, 1.8.1.4, 2.3.1.61
   CoA + 2-oxoglutarate + NAD(+) ⇌ NADH(2-) + CO(2) + succinyl-CoA(5-)  (intracellular)
   Genes: USA300HOU_1039 or USA300HOU_1221 or USA300HOU_1222 or USA300HOU_1347 or USA300HOU_1348 or USA300HOU_1520

13. 2-oxoglutarate:[dihydrolipoyllysine-residue succinyltransferase]-lipoyllysine 2-oxidoreductase (decarboxylating, acceptor-succinylating), EC 1.2.4.2
   2 H(+) + 2-oxoglutarate + Enzyme N6-(lipoyl)lysine ⇌ CO(2) + [Dihydrolipoyllysine-residue succinyltransferase] S-succinyldihydrolipoyllysine  (intracellular)
   Genes: USA300HOU_1039 or USA300HOU_1221 or USA300HOU_1222 or USA300HOU_1347 or USA300HOU_1348 or USA300HOU_1520

14. R09094
   H(+) + formate ⇌ CO(2) + H2  (intracellular)
   Genes: USA300HOU_0190 or USA300HOU_2291

15. RXN-13158.c, EC 1.1.1.85
   NAD(+) + (2R,3S)-3-isopropylmalate(2-) ⇌ NADH(2-) + CO(2) + 4-methyl-2-oxopentanoate  (intracellular)
   Genes: USA300HOU_2053

16. methanol:hydrogen-peroxide oxidoreductase, EC 1.11.1.21, 1.11.1.6, 1.11.1.7
   2 H2O + formaldehyde ⇌ methanol + hydrogen peroxide  (intracellular)
   Genes: USA300HOU_1277

17. Cystathionine L-homocysteine-lyase (deaminating), EC 4.4.1.8
   H2O + cystathionine ⇌ homocysteine zwitterion + NH4(+) + pyruvate  (intracellular)
   Genes: USA300HOU_0379

18. 2-Acetolactate pyruvate-lyase (carboxylating), EC 2.2.1.6
   pyruvate + 2-Hydroxyethyl-ThPP ⇌ H(+) + 2-acetyllactate + Thiamine diphosphate  (intracellular)
   Genes: USA300HOU_2049 or USA300HOU_2050 or USA300HOU_2202

19. citrate hydroxymutase, EC 4.2.1.3
   isocitrate(3-) ⇌ citrate  (intracellular)
   Genes: USA300HOU_1283

20. 3-isopropylmalate dehydratase, EC 4.2.1.33
   (2S)-2-isopropylmalate(2-) ⇌ (2R,3S)-3-isopropylmalate(2-)  (intracellular)
   Genes: USA300HOU_2054 or USA300HOU_2055

21. BIOMASS_REACTION
   glycine + L-tyrosine zwitterion + L-aspartate(1-) + L-lysinium(1+) + L-threonine zwitterion + L-isoleucine zwitterion + L-leucine zwitterion + L-valine zwitterion + L-argininium(1+) + L-asparagine zwitterion + glutamate(1-) + L-glutamine zwitterion + L-proline + L-histidine zwitterion + L-alanine zwitterion + L-serine + L-cysteine zwitterion + L-methionine zwitterion + L-phenylalanine + L-tryptophan zwitterion + AMP + GMP(3-) + CMP + UMP(2-) + dAMP + dGMP(2-) + dCMP(2-) + dTMP + glycogen + ATP → ADP + phosphate + biomass  (biomass)

Genes: USA300HOU_1083, USA300HOU_1084, USA300HOU_1085, USA300HOU_1528, USA300HOU_1606, USA300HOU_1529, USA300HOU_1607, USA300HOU_1686, USA300HOU_1687, USA300HOU_0127, USA300HOU_0507, USA300HOU_0181, USA300HOU_1923, USA300HOU_2110, USA300HOU_2049, USA300HOU_2050, USA300HOU_2202, USA300HOU_1277, USA300HOU_0380, USA300HOU_0379, USA300HOU_1518, USA300HOU_1519, USA300HOU_1283, USA300HOU_0233, USA300HOU_1036, USA300HOU_1037, USA300HOU_1038, USA300HOU_1039, USA300HOU_1520, USA300HOU_1221, USA300HOU_1222, USA300HOU_1347, USA300HOU_1348, USA300HOU_1682, USA300HOU_0190, USA300HOU_2291, USA300HOU_2053, USA300HOU_2054, USA300HOU_2055